# Cardiolipin Biosynthesis CL(22:6(4Z,7Z,10Z,13Z,16Z,19Z)/18:2(9Z,12Z)/14:0/20:4(5Z,8Z,11Z,14Z)) (SMP0243599)

Organism: Homo sapiens
Category: Metabolite Pathway / Metabolic

## Description
Cardiolipin (CL) is an important component of the inner mitochondrial membrane where it constitutes about 20% of the total lipid composition. It is essential for the optimal function of numerous enzymes that are involved in mitochondrial energy metabolism (Wikipedia). Cardiolipin biosynthesis occurs mainly in the mitochondria, but there also exists an alternative synthesis route for CDP-diacylglycerol that takes place in the endoplasmic reticulum. This second route may supplement this pathway. All membrane-localized enzymes are coloured dark green in the image. First, dihydroxyacetone phosphate (or glycerone phosphate) from glycolysis is used by the cytosolic enzyme glycerol-3-phosphate dehydrogenase [NAD(+)] to synthesize sn-glycerol 3-phosphate. Second, the mitochondrial outer membrane enzyme glycerol-3-phosphate acyltransferase esterifies an acyl-group to the sn-1 position of sn-glycerol 3-phosphate to form 1-acyl-sn-glycerol 3-phosphate (lysophosphatidic acid or LPA). Third, the enzyme 1-acyl-sn-glycerol-3-phosphate acyltransferase converts LPA into phosphatidic acid (PA or 1,2-diacyl-sn-glycerol 3-phosphate) by esterifying an acyl-group to the sn-2 position of the glycerol backbone. PA is then transferred to the inner mitochondrial membrane to continue cardiolipin synthesis. Fourth, magnesium-dependent phosphatidate cytidylyltransferase catalyzes the conversion of PA into CDP-diacylglycerol. Fifth, CDP-diacylglycerol--glycerol-3-phosphate 3-phosphatidyltransferase synthesizes phosphatidylglycerophosphate (PGP). Sixth, phosphatidylglycerophosphatase and protein-tyrosine phosphatase dephosphorylates PGP to form phosphatidylglycerol (PG). Last, cardiolipin synthase catalyzes the synthesis of cardiolipin by transferring a phosphatidyl group from a second CDP-diacylglycerol to PG. It requires a divalent metal cation cofactor.

## Reactions among these elements
1. Dihydroxyacetone phosphate + NADH => Glycerol 3-phosphate + NAD; enzyme: Glycerol-3-phosphate dehydrogenase [NAD(+)], cytoplasmic (GPD1)
2. Docosahexaenoyl-CoA + Glycerol 3-phosphate => Coenzyme A + LysoPA(22:6(4Z,7Z,10Z,13Z,16Z,19Z)/0:0); enzyme: Glycerol-3-phosphate acyltransferase (GPAM)
3. LysoPA(22:6(4Z,7Z,10Z,13Z,16Z,19Z)/0:0) + Linoleoyl-CoA => PA(22:6(4Z,7Z,10Z,13Z,16Z,19Z)/18:2(9Z,12Z)) + Coenzyme A; enzyme: 1-Acyl-sn-glycerol-3-phosphate acyltransferase epsilon (AGPAT5)
4. Cytidine triphosphate + PA(22:6(4Z,7Z,10Z,13Z,16Z,19Z)/18:2(9Z,12Z)) => Pyrophosphate + CDP-DG(22:6(4Z,7Z,10Z,13Z,16Z,19Z)/18:2(9Z,12Z)); enzyme: Phosphatidate cytidylyltransferase 2 (CDS2)
5. CDP-DG(22:6(4Z,7Z,10Z,13Z,16Z,19Z)/18:2(9Z,12Z)) + Glycerol 3-phosphate => PGP(22:6(4Z,7Z,10Z,13Z,16Z,19Z)/18:2(9Z,12Z)) + Cytidine monophosphate; enzyme: CDP-diacylglycerol--glycerol-3-phosphate 3-phosphatidyltransferase, mitochondrial (PGS1)

## Proteins
Glycerol-3-phosphate dehydrogenase [NAD(+)], cytoplasmic (GPD1, P21695); 1-Acyl-sn-glycerol-3-phosphate acyltransferase epsilon (AGPAT5, Q9NUQ2); Phosphatidate cytidylyltransferase 2 (CDS2, O95674); CDP-diacylglycerol--glycerol-3-phosphate 3-phosphatidyltransferase, mitochondrial (PGS1, Q32NB8); Phosphatidylglycerophosphatase and protein-tyrosine phosphatase 1 (PTPMT1, Q8WUK0); Cardiolipin synthase (CRLS1, Q9UJA2); Glycerol-3-phosphate acyltransferase

## Genes in the diagram
GPAM

## Metabolites
CDP-DG(14:0/20:4(5Z,8Z,11Z,14Z)); CDP-DG(22:6(4Z,7Z,10Z,13Z,16Z,19Z)/18:2(9Z,12Z)); Coenzyme A; Cytidine monophosphate; Cytidine triphosphate; Dihydroxyacetone phosphate; Docosahexaenoyl-CoA; Glycerol 3-phosphate; Hydrogen Ion; Linoleoyl-CoA; LysoPA(22:6(4Z,7Z,10Z,13Z,16Z,19Z)/0:0); NAD; NADH; PA(22:6(4Z,7Z,10Z,13Z,16Z,19Z)/18:2(9Z,12Z)); PG(16:0/16:0); PGP(22:6(4Z,7Z,10Z,13Z,16Z,19Z)/18:2(9Z,12Z)); Phosphate; Pyrophosphate; Water

## References
PMID 16678169, PMID 21173190, PMID 22409430, PMID 16460752, PMID 24549054, PMID 7772607, PMID 14702039, PMID 17974005